Microbial metabolism in diverse environments - Nitrincola iocasae (part 1 of 2)
KEGG pathway nik01120
Organism: Nitrincola iocasae (Prokaryotes > Bacteria > other Gammaproteobacteria > Nitrincola)
Projected from a reference pathway through KEGG orthologs, so not all of it need apply to this organism.
Class: Pathway map

[Catechol meta-cleavage, catechol => acetyl-CoA / 4-methylcatechol => propanoyl-CoA (module M00569, complete in this genome)]
1) Catechol <=> 2-Hydroxymuconate semialdehyde. Catechol + Oxygen <=> 2-Hydroxymuconate semialdehyde (R00816, EC 1.13.11.2). Catalysed by catechol 2,3-dioxygenase: F5I99_10120, F5I99_10540.
2) 2-Hydroxymuconate semialdehyde <=> 2-Hydroxymuconate. 2-Hydroxymuconate semialdehyde + NAD+ + H2O <=> 2-Hydroxymuconate + NADH + H+ (R02762, EC 1.2.1.85). Catalysed by aminomuconate-semialdehyde/2-hydroxymuconate-6-semialdehyde dehydrogenase: F5I99_10115, F5I99_10525.
3) 2-Hydroxymuconate <=> gamma-Oxalocrotonate (R03966, EC 5.3.2.6). Catalysed by 4-oxalocrotonate tautomerase: F5I99_10080, F5I99_10500, F5I99_11835.
4) gamma-Oxalocrotonate <=> 2-Hydroxy-2,4-pentadienoate. gamma-Oxalocrotonate <=> 2-Hydroxy-2,4-pentadienoate + CO2 (R02602, EC 4.1.1.77). Catalysed by 2-oxo-3-hexenedioate decarboxylase: dmpH (F5I99_10090), dmpH (F5I99_10505).
Alternative to steps 2-4: 2-Hydroxymuconate semialdehyde <=> 2-Hydroxy-2,4-pentadienoate. 2-Hydroxy-2,4-pentadienoate + Formate <=> 2-Hydroxymuconate semialdehyde + H2O (R02604, EC 3.7.1.9). Catalysed by 2-hydroxymuconate-semialdehyde hydrolase: F5I99_10110.
5) 2-Hydroxy-2,4-pentadienoate <=> 4-Hydroxy-2-oxopentanoate. 2-Hydroxy-2,4-pentadienoate + H2O <=> 4-Hydroxy-2-oxopentanoate (R02601, EC 4.2.1.80). Catalysed by 2-oxopent-4-enoate/cis-2-oxohex-4-enoate hydratase: dmpE (F5I99_10105), dmpE (F5I99_10520).
6) 4-Hydroxy-2-oxopentanoate <=> Pyruvate + Acetaldehyde. Acetaldehyde + Pyruvate <=> 4-Hydroxy-2-oxopentanoate (R00750, EC 4.1.3.39). Catalysed by 4-hydroxy-2-oxovalerate/4-hydroxy-2-oxohexanoate aldolase: dmpG (F5I99_02020), dmpG (F5I99_10095), dmpG (F5I99_10510).
7) Acetaldehyde <=> Acetyl-CoA. Acetaldehyde + CoA + NAD+ <=> Acetyl-CoA + NADH + H+ (R00228, EC 1.2.1.10). Catalysed by acetaldehyde/propanal dehydrogenase: F5I99_02025, F5I99_10100, F5I99_10515.
8) New starting compound: 4-Methylcatechol <=> 2-Hydroxy-5-methyl-cis,cis-muconic semialdehyde. 4-Methylcatechol + Oxygen <=> 2-Hydroxy-5-methyl-cis,cis-muconic semialdehyde (R05295, EC 1.13.11.2). Catalysed by catechol 2,3-dioxygenase: F5I99_10120, F5I99_10540.
9) 2-Hydroxy-5-methyl-cis,cis-muconic semialdehyde <=> 2-Hydroxy-5-methyl-cis,cis-muconate. 2-Hydroxy-5-methyl-cis,cis-muconic semialdehyde + NAD+ + H2O <=> 2-Hydroxy-5-methyl-cis,cis-muconate + NADH + H+ (R05353, EC 1.2.1.85). Catalysed by aminomuconate-semialdehyde/2-hydroxymuconate-6-semialdehyde dehydrogenase: F5I99_10115, F5I99_10525.
10) 2-Hydroxy-5-methyl-cis,cis-muconate <=> 2-Oxo-5-methyl-cis-muconate (R05389, EC 5.3.2.6). Catalysed by 4-oxalocrotonate tautomerase: F5I99_10080, F5I99_10500, F5I99_11835.
11) 2-Oxo-5-methyl-cis-muconate <=> 2-Hydroxy-cis-hex-2,4-dienoate. 2-Oxo-5-methyl-cis-muconate <=> 2-Hydroxy-cis-hex-2,4-dienoate + CO2 (R05374, EC 4.1.1.77). Catalysed by 2-oxo-3-hexenedioate decarboxylase: dmpH.
Alternative to steps 9-11: 2-Hydroxy-5-methyl-cis,cis-muconic semialdehyde <=> 2-Hydroxy-cis-hex-2,4-dienoate. 2-Hydroxy-5-methyl-cis,cis-muconic semialdehyde + H2O <=> Formate + 2-Hydroxy-cis-hex-2,4-dienoate (R05865, EC 3.7.1.9). Catalysed by 2-hydroxymuconate-semialdehyde hydrolase: F5I99_10110.
12) 2-Hydroxy-cis-hex-2,4-dienoate <=> 4-Hydroxy-2-oxohexanoic acid. 2-Hydroxy-cis-hex-2,4-dienoate + H2O <=> 4-Hydroxy-2-oxohexanoic acid (R05864, EC 4.2.1.132). Catalysed by 2-oxopent-4-enoate/cis-2-oxohex-4-enoate hydratase: dmpE.
13) 4-Hydroxy-2-oxohexanoic acid <=> Pyruvate + Propanal. Propanal + Pyruvate <=> 4-Hydroxy-2-oxohexanoic acid (R05298, EC 4.1.3.43). Catalysed by 4-hydroxy-2-oxovalerate/4-hydroxy-2-oxohexanoate aldolase: dmpG.
14) Propanal <=> Propanoyl-CoA. Propanal + NAD+ + CoA <=> Propanoyl-CoA + NADH + H+ (R09097, EC 1.2.1.87). Catalysed by acetaldehyde/propanal dehydrogenase: F5I99_02025, F5I99_10100, F5I99_10515.

[Reductive pentose phosphate cycle (Calvin cycle) (module M00165, complete in this genome)]
1) CO2 + D-Ribulose 1,5-bisphosphate <=> 3-Phospho-D-glycerate. D-Ribulose 1,5-bisphosphate + CO2 + H2O <=> 2 3-Phospho-D-glycerate (R00024, EC 4.1.1.39). Catalysed by ribulose-bisphosphate carboxylase large chain: F5I99_09385.
2) 3-Phospho-D-glycerate <=> 3-Phospho-D-glyceroyl phosphate. ATP + 3-Phospho-D-glycerate <=> ADP + 3-Phospho-D-glyceroyl phosphate (R01512, EC 2.7.2.3). Catalysed by phosphoglycerate kinase: F5I99_17060.
3) 3-Phospho-D-glyceroyl phosphate <=> D-Glyceraldehyde 3-phosphate. D-Glyceraldehyde 3-phosphate + Orthophosphate + NAD+ <=> 3-Phospho-D-glyceroyl phosphate + NADH + H+ (R01061, EC 1.2.1.12). Catalysed by glyceraldehyde 3-phosphate dehydrogenase (phosphorylating): F5I99_08235, gap (F5I99_09415).
4) D-Glyceraldehyde 3-phosphate <=> Glycerone phosphate (R01015, EC 5.3.1.1). Catalysed by triosephosphate isomerase (TIM): F5I99_02760.
5) D-Glyceraldehyde 3-phosphate + Glycerone phosphate <=> D-Fructose 1,6-bisphosphate. D-Fructose 1,6-bisphosphate <=> Glycerone phosphate + D-Glyceraldehyde 3-phosphate (R01068, EC 4.1.2.13). Catalysed by fructose-bisphosphate aldolase, class II: F5I99_09370, F5I99_17055.
6) D-Fructose 1,6-bisphosphate <=> D-Fructose 6-phosphate. D-Fructose 1,6-bisphosphate + H2O <=> D-Fructose 6-phosphate + Orthophosphate (R00762, EC 3.1.3.11). Catalysed by fructose-1,6-bisphosphatase I / sedoheptulose-1,7-bisphosphatase: F5I99_09400; fructose-1,6-bisphosphatase I: F5I99_03225.
7) D-Fructose 6-phosphate + D-Glyceraldehyde 3-phosphate <=> D-Erythrose 4-phosphate + D-Xylulose 5-phosphate (R01067, EC 2.2.1.1). Catalysed by transketolase: tkt (F5I99_09430), tkt (F5I99_17070).
8) D-Erythrose 4-phosphate + Glycerone phosphate <=> Sedoheptulose 1,7-bisphosphate. Sedoheptulose 1,7-bisphosphate <=> Glycerone phosphate + D-Erythrose 4-phosphate (R01829, EC 4.1.2.13). Catalysed by fructose-bisphosphate aldolase, class II: F5I99_09370, F5I99_17055.
9) From the product of step 7: D-Erythrose 4-phosphate + D-Fructose 6-phosphate <=> Sedoheptulose 7-phosphate + D-Glyceraldehyde 3-phosphate. Sedoheptulose 7-phosphate + D-Glyceraldehyde 3-phosphate <=> D-Erythrose 4-phosphate + D-Fructose 6-phosphate (R08575, EC 2.2.1.2). Catalysed by transaldolase: tal (F5I99_10565).
10) From the product of step 8: Sedoheptulose 1,7-bisphosphate <=> Sedoheptulose 7-phosphate. Sedoheptulose 1,7-bisphosphate + H2O <=> Sedoheptulose 7-phosphate + Orthophosphate (R01845, EC 3.1.3.11, 3.1.3.37). Catalysed by fructose-1,6-bisphosphatase I / sedoheptulose-1,7-bisphosphatase: F5I99_09400.
11) Sedoheptulose 7-phosphate + D-Glyceraldehyde 3-phosphate <=> D-Ribose 5-phosphate + D-Xylulose 5-phosphate (R01641, EC 2.2.1.1). Catalysed by transketolase: tkt.
12) D-Ribose 5-phosphate <=> D-Ribulose 5-phosphate (R01056, EC 5.3.1.6). Catalysed by ribose 5-phosphate isomerase A: rpiA (F5I99_00885).
13) From the product of step 11: D-Xylulose 5-phosphate <=> D-Ribulose 5-phosphate. D-Ribulose 5-phosphate <=> D-Xylulose 5-phosphate (R01529, EC 5.1.3.1). Catalysed by ribulose-phosphate 3-epimerase: F5I99_13875.
14) D-Ribulose 5-phosphate <=> D-Ribulose 1,5-bisphosphate. ATP + D-Ribulose 5-phosphate <=> ADP + D-Ribulose 1,5-bisphosphate (R01523, EC 2.7.1.19). Catalysed by phosphoribulokinase: F5I99_09405.

[Methylcitrate cycle (module M00982, complete in this genome)]
1) Oxaloacetate + Propanoyl-CoA <=> 2-Methylcitrate. 2-Methylcitrate + CoA <=> Propanoyl-CoA + Oxaloacetate + H2O (R00931, EC 2.3.3.5). Catalysed by 2-methylcitrate synthase: prpC (F5I99_10820).
2) 2-Methylcitrate <=> 2-Methyl-trans-aconitate. 2-Methylcitrate <=> 2-Methyl-trans-aconitate + H2O (R11263, EC 4.2.1.117). Catalysed by 2-methylcitrate dehydratase (2-methyl-trans-aconitate forming): acnD (F5I99_10815).
3) 2-Methyl-trans-aconitate <=> (Z)-But-2-ene-1,2,3-tricarboxylate (R11264, EC 5.3.3.-). Catalysed by 2-methylaconitate isomerase: prpF (F5I99_10810).
4) (Z)-But-2-ene-1,2,3-tricarboxylate <=> (2S,3R)-3-Hydroxybutane-1,2,3-tricarboxylate. (2S,3R)-3-Hydroxybutane-1,2,3-tricarboxylate <=> (Z)-But-2-ene-1,2,3-tricarboxylate + H2O (R04425, EC 4.2.1.99). Catalysed by aconitate hydratase 2 / 2-methylisocitrate dehydratase: acnB (F5I99_10895); aconitate hydratase A / 2-methylisocitrate dehydratase: acnA (F5I99_09185).
5) (2S,3R)-3-Hydroxybutane-1,2,3-tricarboxylate <=> Succinate. (2S,3R)-3-Hydroxybutane-1,2,3-tricarboxylate <=> Pyruvate + Succinate (R00409, EC 4.1.3.30). Catalysed by isocitrate/methylisocitrate lyase: F5I99_09745; methylisocitrate lyase: prpB (F5I99_10825).
6) Succinate <=> Fumarate. Quinone + Succinate <=> Hydroquinone + Fumarate (R02164, EC 1.3.5.1). Catalysed by succinate dehydrogenase flavoprotein subunit: F5I99_06655; succinate dehydrogenase iron-sulfur subunit: F5I99_06660; succinate dehydrogenase cytochrome b subunit: sdhC (F5I99_06645); succinate dehydrogenase membrane anchor subunit: sdhD (F5I99_06650).
7) Fumarate <=> (S)-Malate. (S)-Malate <=> Fumarate + H2O (R01082, EC 4.2.1.2). Catalysed by fumarate hydratase, class I: F5I99_13610; fumarate hydratase, class II: F5I99_14770.
8) (S)-Malate <=> Oxaloacetate. (S)-Malate + NAD+ <=> Oxaloacetate + NADH + H+ (R00342, EC 1.1.1.37). Catalysed by malate dehydrogenase: F5I99_14370. Alternatively: (S)-Malate + Quinone <=> Oxaloacetate + Hydroquinone (R00361, EC 1.1.5.4). Catalysed by malate dehydrogenase (quinone): mqo (F5I99_11400).

[Ectoine biosynthesis, aspartate => ectoine (module M00033, complete in this genome)]
1) L-Aspartate <=> 4-Phospho-L-aspartate. ATP + L-Aspartate <=> ADP + 4-Phospho-L-aspartate (R00480, EC 2.7.2.4). Catalysed by aspartate kinase: F5I99_06750, F5I99_14940.
2) 4-Phospho-L-aspartate <=> L-Aspartate 4-semialdehyde. L-Aspartate 4-semialdehyde + Orthophosphate + NADP+ <=> 4-Phospho-L-aspartate + NADPH + H+ (R02291, EC 1.2.1.11). Catalysed by aspartate-semialdehyde dehydrogenase: F5I99_10970, asd (F5I99_10975).
3) L-Aspartate 4-semialdehyde <=> L-2,4-Diaminobutanoate. L-Glutamate + L-Aspartate 4-semialdehyde <=> 2-Oxoglutarate + L-2,4-Diaminobutanoate (R06977, EC 2.6.1.76). Catalysed by diaminobutyrate-2-oxoglutarate transaminase: ectB (F5I99_06740), F5I99_15650.
4) L-2,4-Diaminobutanoate <=> N(gamma)-Acetyldiaminobutyrate. L-2,4-Diaminobutanoate + Acetyl-CoA <=> N(gamma)-Acetyldiaminobutyrate + CoA (R06978, EC 2.3.1.178). Catalysed by L-2,4-diaminobutyric acid acetyltransferase: ectA (F5I99_06735).
5) N(gamma)-Acetyldiaminobutyrate <=> Ectoine. N(gamma)-Acetyldiaminobutyrate <=> H2O + Ectoine (R06979, EC 4.2.1.108). Catalysed by L-ectoine synthase: F5I99_06745.

[Benzene degradation, benzene => catechol (module M00548, complete in this genome)]
1) Benzene <=> Phenol. Benzene + Oxygen + NADH + H+ <=> Phenol + NAD+ + H2O (R10042, EC 1.14.13.244). Catalysed by phenol/toluene 2-monooxygenase (NADH) P3/A3: F5I99_10140; phenol/toluene 2-monooxygenase (NADH) P1/A1: F5I99_10150; phenol/toluene 2-monooxygenase (NADH) P2/A2: F5I99_10145; phenol/toluene 2-monooxygenase (NADH) P4/A4: F5I99_10135; phenol/toluene 2-monooxygenase (NADH) P5/A5: F5I99_10130; phenol/toluene 2-monooxygenase (NADH) P0/A0: F5I99_10155.
2) Phenol <=> Catechol. Phenol + Oxygen + NADH + H+ <=> Catechol + NAD+ + H2O (R10043, EC 1.14.13.244). Catalysed by phenol/toluene 2-monooxygenase (NADH) P3/A3: F5I99_10140; phenol/toluene 2-monooxygenase (NADH) P1/A1: F5I99_10150; phenol/toluene 2-monooxygenase (NADH) P2/A2: F5I99_10145; phenol/toluene 2-monooxygenase (NADH) P4/A4: F5I99_10135; phenol/toluene 2-monooxygenase (NADH) P5/A5: F5I99_10130; phenol/toluene 2-monooxygenase (NADH) P0/A0: F5I99_10155.

[Phosphate acetyltransferase-acetate kinase pathway, acetyl-CoA => acetate (module M00579, complete in this genome)]
1) Acetyl-CoA <=> Acetyl phosphate. Acetyl-CoA + Orthophosphate <=> CoA + Acetyl phosphate (R00230, EC 2.3.1.8). Catalysed by phosphate acetyltransferase: F5I99_03145.
2) Acetyl phosphate <=> Acetate. ATP + Acetate <=> ADP + Acetyl phosphate (R00315, EC 2.7.2.1). Catalysed by acetate kinase: F5I99_03140.

[Reductive citrate cycle (Arnon-Buchanan cycle) (module M00173, partly present)]
1) Acetyl-CoA <=> Pyruvate. 2 Reduced ferredoxin + Acetyl-CoA + CO2 + 2 H+ <=> 2 Oxidized ferredoxin + Pyruvate + CoA (R01196, EC 1.2.7.1). Catalysed by pyruvate-ferredoxin/flavodoxin oxidoreductase: nifJ (F5I99_05330). Alternatively: Pyruvate + CoA + Oxidized flavodoxin <=> Acetyl-CoA + CO2 + Reduced flavodoxin (R10866, EC 1.2.8.1). Catalysed by pyruvate-ferredoxin/flavodoxin oxidoreductase: nifJ.
2) Pyruvate <=> Phosphoenolpyruvate. ATP + Pyruvate + H2O <=> AMP + Phosphoenolpyruvate + Orthophosphate (R00199, EC 2.7.9.2). Catalysed by pyruvate, water dikinase: ppsA (F5I99_09985).
3) Phosphoenolpyruvate <=> Oxaloacetate. Orthophosphate + Oxaloacetate <=> H2O + Phosphoenolpyruvate + CO2 (R00345, EC 4.1.1.31). Catalysed by phosphoenolpyruvate carboxylase: F5I99_03070.
4) Oxaloacetate <=> (S)-Malate. Reaction R00342 (F5I99_14370), as in step 8 of module M00982.
5) (S)-Malate <=> Fumarate. Reaction R01082 (F5I99_13610, F5I99_14770), as in step 7 of module M00982.
6) Fumarate <=> Succinate. Reaction R02164 (F5I99_06655, F5I99_06660, sdhC, sdhD), as in step 6 of module M00982.
7) Succinate <=> Succinyl-CoA. ATP + Succinate + CoA <=> ADP + Orthophosphate + Succinyl-CoA (R00405, EC 6.2.1.5). Catalysed by succinyl-CoA synthetase alpha subunit: sucD (F5I99_06685); succinyl-CoA synthetase beta subunit: sucC (F5I99_06680).
8) Succinyl-CoA <=> 2-Oxoglutarate. Reaction R01197. No gene is listed for this step.
9) 2-Oxoglutarate <=> Isocitrate. Isocitrate + NADP+ <=> 2-Oxoglutarate + CO2 + NADPH + H+ (R00267, EC 1.1.1.42). Catalysed by isocitrate dehydrogenase: F5I99_10050.
10) Isocitrate <=> cis-Aconitate. Isocitrate <=> cis-Aconitate + H2O (R01900, EC 4.2.1.3). Catalysed by aconitate hydratase: acnA; aconitate hydratase 2 / 2-methylisocitrate dehydratase: acnB.
11) cis-Aconitate <=> Citrate. Citrate <=> cis-Aconitate + H2O (R01325, EC 4.2.1.3). Catalysed by aconitate hydratase: acnA; aconitate hydratase 2 / 2-methylisocitrate dehydratase: acnB.
12) Citrate <=> (3S)-Citryl-CoA. Reaction R01322. No gene is listed for this step.
13) (3S)-Citryl-CoA <=> Oxaloacetate + Acetyl-CoA. Reaction R00354. No gene is listed for this step.

[Lysine degradation, bacteria, L-lysine => glutarate => succinate/acetyl-CoA (module M00957, partly present)]
1) L-Lysine <=> 5-Aminopentanamide. Reaction R00449. No gene is listed for this step.
2) 5-Aminopentanamide <=> 5-Aminopentanoate. Reaction R02273. No gene is listed for this step.
3) 5-Aminopentanoate <=> 5-Oxopentanoate. 5-Aminopentanoate + 2-Oxoglutarate <=> 5-Oxopentanoate + L-Glutamate (R02274, EC 2.6.1.48). Catalysed by 5-aminovalerate/4-aminobutyrate aminotransferase: gabT (F5I99_05400).
4) 5-Oxopentanoate <=> Glutarate. 5-Oxopentanoate + NAD+ + H2O <=> Glutarate + NADH + H+ (R02401, EC 1.2.1.20). Catalysed by succinate-semialdehyde dehydrogenase / glutarate-semialdehyde dehydrogenase: gabD (F5I99_05405), F5I99_15640.
5) Glutarate + 2-Oxoglutarate <=> (S)-2-Hydroxyglutarate + Succinate. Reaction R12216. No gene is listed for this step.
6) (S)-2-Hydroxyglutarate <=> 2-Oxoglutarate. (S)-2-Hydroxyglutarate + Quinone <=> 2-Oxoglutarate + Hydroquinone (R12217, EC 1.1.5.13). Catalysed by (S)-2-hydroxyglutarate dehydrogenase: lhgO (F5I99_18495).
7) From the product of step 4: Glutarate <=> Glutaryl-CoA. Glutarate + Succinyl-CoA <=> Glutaryl-CoA + Succinate (R13035, EC 2.8.3.-). Catalysed by glutaryl-CoA transferase: F5I99_05390.
8) Glutaryl-CoA <=> Crotonoyl-CoA. Glutaryl-CoA + Electron-transferring flavoprotein <=> Crotonoyl-CoA + Reduced electron-transferring flavoprotein + CO2 (R02488, EC 1.3.8.6). Catalysed by glutaryl-CoA dehydrogenase: F5I99_05385.
9) Crotonoyl-CoA <=> (S)-3-Hydroxybutanoyl-CoA. (S)-3-Hydroxybutanoyl-CoA <=> Crotonoyl-CoA + H2O (R03026, EC 4.2.1.17). Catalysed by 3-hydroxyacyl-CoA dehydrogenase / enoyl-CoA hydratase / 3-hydroxybutyryl-CoA epimerase / enoyl-CoA isomerase: fadB (F5I99_15410).
10) (S)-3-Hydroxybutanoyl-CoA <=> Acetoacetyl-CoA. (S)-3-Hydroxybutanoyl-CoA + NAD+ <=> Acetoacetyl-CoA + NADH + H+ (R01975, EC 1.1.1.35). Catalysed by 3-hydroxyacyl-CoA dehydrogenase / enoyl-CoA hydratase / 3-hydroxybutyryl-CoA epimerase / enoyl-CoA isomerase: fadB.
11) Acetoacetyl-CoA <=> Acetyl-CoA. 2 Acetyl-CoA <=> CoA + Acetoacetyl-CoA (R00238, EC 2.3.1.16, 2.3.1.9). Catalysed by acetyl-CoA C-acetyltransferase: F5I99_02860, F5I99_07205, F5I99_07900, F5I99_15475; acetyl-CoA acyltransferase: F5I99_12565, fadA (F5I99_15405).

[Pentose phosphate pathway (Pentose phosphate cycle) (module M00004, partly present)]
1) beta-D-Glucose 6-phosphate <=> D-Glucono-1,5-lactone 6-phosphate. Reaction R02736 or R10907. No gene is listed for this step.
2) D-Glucono-1,5-lactone 6-phosphate <=> 6-Phospho-D-gluconate. Reaction R02035. No gene is listed for this step.
3) 6-Phospho-D-gluconate <=> D-Ribulose 5-phosphate. Reaction R01528 or R10221. No gene is listed for this step.
4) D-Ribulose 5-phosphate <=> D-Xylulose 5-phosphate. Reaction R01529 (F5I99_13875), as in step 13 of module M00165.
5) From the product of step 3: D-Ribulose 5-phosphate <=> D-Ribose 5-phosphate. Reaction R01056 (rpiA), as in step 12 of module M00165.
6) D-Ribose 5-phosphate + D-Xylulose 5-phosphate <=> Sedoheptulose 7-phosphate + D-Glyceraldehyde 3-phosphate. Reaction R01641 (tkt), as in step 11 of module M00165.
7) Sedoheptulose 7-phosphate + D-Glyceraldehyde 3-phosphate <=> D-Erythrose 4-phosphate + D-Fructose 6-phosphate. Reaction R08575 (tal), as in step 9 of module M00165.
8) D-Erythrose 4-phosphate + D-Xylulose 5-phosphate <=> D-Fructose 6-phosphate + D-Glyceraldehyde 3-phosphate. Reaction R01067 (tkt), as in step 7 of module M00165.
9) D-Fructose 6-phosphate <=> alpha-D-Glucose 6-phosphate. alpha-D-Glucose 6-phosphate <=> D-Fructose 6-phosphate (R13199, EC 5.3.1.9). Catalysed by glucose-6-phosphate isomerase: F5I99_06985.
10) alpha-D-Glucose 6-phosphate <=> beta-D-Glucose 6-phosphate (R02739, EC 5.3.1.9). Catalysed by glucose-6-phosphate isomerase: F5I99_06985.

[Lysine degradation, bacteria, L-lysine => D-lysine => succinate (module M00960, partly present)]
1) L-Lysine <=> D-Lysine (R00460, EC 5.1.1.10). Catalysed by amino-acid racemase: F5I99_08600.
2) D-Lysine <=> 6-Amino-2-oxohexanoate (R13034). Catalysed by D-lysine oxidase: F5I99_05855.
3) 6-Amino-2-oxohexanoate => Delta1-Piperideine-2-carboxylate. 6-Amino-2-oxohexanoate <=> Delta1-Piperideine-2-carboxylate + H2O (R04175). Non-enzymatic.
4) Delta1-Piperideine-2-carboxylate <=> L-Pipecolate. Reaction R02203. No gene is listed for this step.
5) L-Pipecolate <=> (S)-2,3,4,5-Tetrahydropyridine-2-carboxylate. (S)-2,3,4,5-Tetrahydropyridine-2-carboxylate <=> L-Pipecolate (R08414). Catalysed by L-pipecolate oxidase: F5I99_11520.
6) (S)-2,3,4,5-Tetrahydropyridine-2-carboxylate => L-2-Aminoadipate 6-semialdehyde. Reaction R02317. No gene is listed for this step.
7) L-2-Aminoadipate 6-semialdehyde <=> L-2-Aminoadipate (R13037). Catalysed by L-aminoadipate-semialdehyde dehydrogenase: F5I99_11525.
8) L-2-Aminoadipate <=> 2-Oxoadipate. Reaction R01939. No gene is listed for this step.
9) 2-Oxoadipate <=> (R)-2-Hydroxyglutarate. 2-Oxoadipate + Oxygen <=> (R)-2-Hydroxyglutarate + CO2 (R13011, EC 1.13.11.93). Catalysed by 2-oxoadipate dioxygenase/decarboxylase: F5I99_11535.
10) (R)-2-Hydroxyglutarate <=> 2-Oxoglutarate (R13036, EC 1.1.-.-). Catalysed by (R)-2-hydroxyglutarate dehydrogenase: F5I99_08640.
11) 2-Oxoglutarate <=> Succinate. Reaction R12216. No gene is listed for this step.

[Formaldehyde assimilation, serine pathway (module M00346, partly present)]
1) Glycine <=> L-Serine. 5,10-Methylenetetrahydrofolate + Glycine + H2O <=> Tetrahydrofolate + L-Serine (R00945, EC 2.1.2.1). Catalysed by glycine hydroxymethyltransferase: F5I99_01545, F5I99_12220.
2) L-Serine <=> Hydroxypyruvate. Reaction R00588. No gene is listed for this step.
3) Hydroxypyruvate <=> D-Glycerate. D-Glycerate + NAD+ <=> Hydroxypyruvate + NADH + H+ (R01388, EC 1.1.1.29, 1.1.1.81). Catalysed by glycerate dehydrogenase: F5I99_12030; glyoxylate/hydroxypyruvate reductase: F5I99_11445.
4) D-Glycerate <=> 2-Phospho-D-glycerate. Reaction R08572. No gene is listed for this step.
5) 2-Phospho-D-glycerate <=> Phosphoenolpyruvate. 2-Phospho-D-glycerate <=> Phosphoenolpyruvate + H2O (R00658, EC 4.2.1.11). Catalysed by enolase 1/2/3: F5I99_15015.
6) Phosphoenolpyruvate <=> Oxaloacetate. Reaction R00345 (F5I99_03070), as in step 3 of module M00173.
7) Oxaloacetate <=> (S)-Malate. Reaction R00342 (F5I99_14370), as in step 8 of module M00982.
8) (S)-Malate <=> L-Malyl-CoA. Reaction R01256. No gene is listed for this step.
9) L-Malyl-CoA <=> Glyoxylate. Reaction R00473. No gene is listed for this step.
10) Glyoxylate <=> Glycine. Reaction R00588. No gene is listed for this step.

[Assimilatory sulfate reduction, sulfate => H2S (module M00176, partly present)]
1) Sulfate <=> Adenylyl sulfate. ATP + Sulfate <=> Diphosphate + Adenylyl sulfate (R00529, EC 2.7.7.4). Catalysed by sulfate adenylyltransferase subunit 1: cysN (F5I99_10685); sulfate adenylyltransferase subunit 2: cysD (F5I99_10680).
2) Adenylyl sulfate <=> 3'-Phosphoadenylyl sulfate. Reaction R00509. No gene is listed for this step.
3) 3'-Phosphoadenylyl sulfate <=> Sulfite. Thioredoxin + 3'-Phosphoadenylyl sulfate <=> Thioredoxin disulfide + Sulfite + Adenosine 3',5'-bisphosphate (R02021, EC 1.8.4.8). Catalysed by phosphoadenosine phosphosulfate reductase: F5I99_10600.
4) Sulfite <=> Hydrogen sulfide. Hydrogen sulfide + 3 NADP+ + 3 H2O <=> Sulfite + 3 NADPH + 3 H+ (R00858, EC 1.8.1.2). Catalysed by sulfite reductase (NADPH) flavoprotein alpha-component: F5I99_08510, F5I99_09045; sulfite reductase (NADPH) hemoprotein beta-component: F5I99_10610.

[Assimilatory nitrate reduction, nitrate => ammonia (module M00531, partly present)]
1) Nitrate <=> Nitrite. Nitrite + Acceptor + H2O <=> Nitrate + Reduced acceptor (R00798, EC 1.7.99.-). Catalysed by assimilatory nitrate reductase catalytic subunit: F5I99_10660.
2) Nitrite <=> Ammonia. Ammonia + 3 NAD+ + 2 H2O <=> Nitrite + 3 NADH + 3 H+ (R00787, EC 1.7.1.15). Catalysed by nitrite reductase (NADH) large subunit: nirB (F5I99_10620); nitrite reductase (NADH) small subunit: nirD (F5I99_10615).

[Dimethylsulfoniopropionate (DMSP) degradation, demethylation pathway, DMSP => methanethiol (module M00990, partly present)]
1) S,S-Dimethyl-beta-propiothetin <=> 3-(Methylthio)propanoate. Reaction R10333. No gene is listed for this step.
2) 3-(Methylthio)propanoate <=> 3-(Methylthio)propanoyl-CoA. ATP + 3-(Methylthio)propanoate + CoA <=> AMP + Diphosphate + 3-(Methylthio)propanoyl-CoA (R10820, EC 6.2.1.44). Catalysed by 3-(methylthio)propionyl---CoA ligase: F5I99_10775.
3) 3-(Methylthio)propanoyl-CoA <=> 3-(Methylthio)acryloyl-CoA. 3-(Methylthio)propanoyl-CoA + Acceptor <=> 3-(Methylthio)acryloyl-CoA + Reduced acceptor (R11130, EC 1.3.99.41). Catalysed by 3-(methylsulfanyl)propanoyl-CoA dehydrogenase: F5I99_05485, F5I99_15450.
4) 3-(Methylthio)acryloyl-CoA <=> Methanethiol + Acetaldehyde. Reaction R10936. No gene is listed for this step.

[Further reactions]
Acetyl-CoA <=> Malonyl-CoA. ATP + Acetyl-CoA + HCO3- <=> ADP + Orthophosphate + Malonyl-CoA (R00742, EC 6.4.1.2). Catalysed by acetyl-CoA carboxylase, biotin carboxylase subunit: accC (F5I99_03185); acetyl-CoA carboxylase carboxyl transferase subunit alpha: accA (F5I99_15030); acetyl-CoA carboxylase carboxyl transferase subunit beta: F5I99_10940; acetyl-CoA carboxylase biotin carboxyl carrier protein: F5I99_03190.
3-Hydroxypropionyl-CoA <=> Propenoyl-CoA. 3-Hydroxypropionyl-CoA <=> Propenoyl-CoA + H2O (R03045, EC 4.2.1.17). Catalysed by 3-hydroxyacyl-CoA dehydrogenase / enoyl-CoA hydratase / 3-hydroxybutyryl-CoA epimerase / enoyl-CoA isomerase: fadB.
Propenoyl-CoA <=> Propanoyl-CoA. Propanoyl-CoA + NADP+ <=> Propenoyl-CoA + NADPH + H+ (R00919, EC 1.3.1.-). Catalysed by acrylyl-CoA reductase (NADPH): F5I99_04190.
Acetoacetyl-CoA <=> (R)-3-Hydroxybutanoyl-CoA. (R)-3-Hydroxybutanoyl-CoA + NADP+ <=> Acetoacetyl-CoA + NADPH + H+ (R01977, EC 1.1.1.36). Catalysed by acetoacetyl-CoA reductase: phbB (F5I99_13560).
(R)-3-Hydroxybutanoyl-CoA <=> Crotonoyl-CoA. (R)-3-Hydroxybutanoyl-CoA <=> Crotonoyl-CoA + H2O (R03027, EC 4.2.1.55). Catalysed by 3-hydroxybutyryl-CoA dehydratase: F5I99_05480.
Oxaloacetate + Acetyl-CoA <=> Citrate. Citrate + CoA <=> Acetyl-CoA + H2O + Oxaloacetate (R00351, EC 2.3.3.1, 2.3.3.5). Catalysed by citrate synthase: gltA (F5I99_06640); 2-methylcitrate synthase: prpC.
Isocitrate <=> Oxalosuccinate. Isocitrate + NADP+ <=> Oxalosuccinate + NADPH + H+ (R01899, EC 1.1.1.42). Catalysed by isocitrate dehydrogenase: F5I99_10050.
Oxalosuccinate <=> 2-Oxoglutarate. Oxalosuccinate <=> 2-Oxoglutarate + CO2 (R00268, EC 1.1.1.42). Catalysed by isocitrate dehydrogenase: F5I99_10050.
2-Oxoglutarate <=> L-Glutamate. L-Glutamate + NADP+ + H2O <=> 2-Oxoglutarate + Ammonia + NADPH + H+ (R00248, EC 1.4.1.13, 1.4.1.4). Catalysed by glutamate dehydrogenase (NADP+): F5I99_10765; glutamate synthase (NADPH) large chain: gltB (F5I99_01385); glutamate synthase (NADPH) small chain: F5I99_01390.
2-Hydroxy-6-ketononatrienedioate <=> 2-Hydroxy-2,4-pentadienoate. 2-Hydroxy-6-ketononatrienedioate + H2O <=> 2-Hydroxy-2,4-pentadienoate + Fumarate (R06789, EC 3.7.1.14). Catalysed by 2-hydroxy-6-oxonona-2,4-dienedioate hydrolase: F5I99_08970.
5-Carboxy-2-pentenoyl-CoA <=> (3S)-3-Hydroxyadipyl-CoA. 5-Carboxy-2-pentenoyl-CoA + H2O <=> (3S)-3-Hydroxyadipyl-CoA (R06942, EC 4.2.1.17). Catalysed by 3-hydroxyacyl-CoA dehydrogenase / enoyl-CoA hydratase / 3-hydroxybutyryl-CoA epimerase / enoyl-CoA isomerase: fadB.
(3S)-3-Hydroxyadipyl-CoA <=> 3-Oxoadipyl-CoA. (3S)-3-Hydroxyadipyl-CoA + NAD+ <=> 3-Oxoadipyl-CoA + NADH + H+ (R06941, EC 1.1.1.35). Catalysed by 3-hydroxyacyl-CoA dehydrogenase / enoyl-CoA hydratase / 3-hydroxybutyryl-CoA epimerase / enoyl-CoA isomerase: fadB.
3-Oxoadipyl-CoA <=> Succinyl-CoA. Succinyl-CoA + Acetyl-CoA <=> CoA + 3-Oxoadipyl-CoA (R00829, EC 2.3.1.16). Catalysed by acetyl-CoA acyltransferase: F5I99_12565, fadA.
Acetate <=> Acetyl-CoA. ATP + Acetate + CoA <=> AMP + Diphosphate + Acetyl-CoA (R00235, EC 6.2.1.1). Catalysed by acetyl-CoA synthetase: acs (F5I99_02480), F5I99_07870.
10-Formyltetrahydrofolate <=> 5,10-Methenyltetrahydrofolate. 5,10-Methenyltetrahydrofolate + H2O <=> 10-Formyltetrahydrofolate + H+ (R01655, EC 3.5.4.9). Catalysed by methylenetetrahydrofolate dehydrogenase (NADP+) / methenyltetrahydrofolate cyclohydrolase: folD (F5I99_08540), folD (F5I99_18985).
5,10-Methenyltetrahydrofolate <=> 5,10-Methylenetetrahydrofolate. 5,10-Methylenetetrahydrofolate + NADP+ <=> 5,10-Methenyltetrahydrofolate + NADPH (R01220, EC 1.5.1.5). Catalysed by methylenetetrahydrofolate dehydrogenase (NADP+) / methenyltetrahydrofolate cyclohydrolase: folD.
(2R)-3-Sulfolactate <=> 3-Sulfopyruvate. (2R)-3-Sulfolactate + NAD+ <=> 3-Sulfopyruvate + NADH + H+ (R07136, EC 1.1.1.37). Catalysed by malate dehydrogenase: F5I99_14370.
3-Oxopropanoate <=> Acetyl-CoA. 3-Oxopropanoate + CoA + NAD+ <=> Acetyl-CoA + CO2 + NADH + H+ (R00705, EC 1.2.1.18, 1.2.1.27). Catalysed by malonate-semialdehyde dehydrogenase (acetylating) / methylmalonate-semialdehyde dehydrogenase: F5I99_04170, F5I99_07910, F5I99_18510.
3-Oxopropanoate <=> Acetyl-CoA. 3-Oxopropanoate + CoA + NADP+ <=> Acetyl-CoA + CO2 + NADPH + H+ (R00706, EC 1.2.1.18). Catalysed by malonate-semialdehyde dehydrogenase (acetylating) / methylmalonate-semialdehyde dehydrogenase: F5I99_04170, F5I99_07910, F5I99_18510.
D-Fructose 6-phosphate <=> D-Fructose 1,6-bisphosphate. ATP + D-Fructose 6-phosphate <=> ADP + D-Fructose 1,6-bisphosphate (R00756, EC 2.7.1.11). Catalysed by 6-phosphofructokinase 1: pfkA (F5I99_00640).
Oxaloacetate <=> Phosphoenolpyruvate. ATP + Oxaloacetate <=> ADP + Phosphoenolpyruvate + CO2 (R00341, EC 4.1.1.49). Catalysed by phosphoenolpyruvate carboxykinase (ATP): F5I99_00945.
(S)-Malate <=> Pyruvate + CO2. (S)-Malate + NADP+ <=> Pyruvate + CO2 + NADPH + H+ (R00216, EC 1.1.1.40). Catalysed by malate dehydrogenase (oxaloacetate-decarboxylating)(NADP+): F5I99_16420.
Ectoine <=> N(alpha)-Acetyl-L-2,4-diaminobutyrate. Ectoine + H2O <=> N(alpha)-Acetyl-L-2,4-diaminobutyrate (R09800, EC 3.5.4.44). Catalysed by ectoine hydrolase: F5I99_17985.
